One subsystem of SRR9274794.asm1 (Gibbons-Lab/2021_microbiome_course_data), a genome-scale metabolic model of an organism or community that the file does not name: 3 reactions and 2 genes.
The model file names no subsystems; reactions are grouped by the subsystem or pathway that their identifiers have in BiGG, VMH, KEGG or MetaCyc, so a group may be only a fragment of its pathway.

1. FUCpts
   L-fuculose [extracellular space] + Phosphoenolpyruvate [cytosol] -> L-Fuculose 1-phosphate [cytosol] + Pyruvate [cytosol]

2. GLCADpts
   Alpha D-glucose [extracellular space] + Phosphoenolpyruvate [cytosol] -> Alpha-D-glucose 6 phosphate [cytosol] + Pyruvate [cytosol]
   Genes: k141_14_3

3. D-sorbitol transport via PEP:Pyr PTS
   Phosphoenolpyruvate [cytosol] + D-Sorbitol [extracellular space] -> Pyruvate [cytosol] + D-Sorbitol 6-phosphate [cytosol]
   Genes: k141_48_119

Genes: k141_14_3, k141_48_119

Subsystem: PEP-dependent transporter